Sphingolipid metabolism in Salmonella enterica subsp enterica serovar Saintpaul str SARA23
Subsystem of AGORA2 Salmonella enterica subsp enterica serovar Saintpaul str SARA23, a genome-scale metabolic model of Salmonella enterica subsp enterica serovar Saintpaul str SARA23, version 2.01. It holds 11 reactions and 7 genes.

reaction | equation | compartment | EC | gene rule | PMID
AGAGGCERH: N-Acetyl-D-galactosaminyl-(N-acetylneuraminyl)-D-galactosyl-D-glucosylceramide Hydrolase | N-Acetyl-D-galactosaminyl-1,4-beta-N-acetylneuraminyl-2,3-alpha-D- galactosyl-1,4-beta-D-glucosylceramide + H2O ⇌ N-acetylneuraminate + GA2 | cytosol | - | WP_000871548.1 or SESPA_RS26150 | -
DGALGCH: (N-Acetylneuraminyl)-D-galactosyl-D-glucosylceramide hydrolase | beta-D-Galactosyl-1,4-beta-D-glucosylceramide + N-acetylneuraminate ⇌ alpha-N-acetylneuraminosyl-(2->3)-beta-D-galactosyl-(1->4)-beta-D-glucosylceramide(1-) + H2O | cytosol | - | WP_000871548.1 or SESPA_RS26150 | -
HMR_0767: Phosphatidate Phosphatase | ceramide 1-phosphate(2-) + H2O → N-acylsphingosine + phosphate | cytosol | 3.1.3.4 | WP_000830106.1 | -
SMS: Sphingomyelin Synthase (Homo Sapiens) | N-acylsphingosine + Phosphatidylcholine → diglyceride + sphingomyelin betaine | cytosol | - | WP_000458893.1 | -
HMR_0795: Sphingomyelin Phosphodiesterase | H2O + sphingomyelin betaine → choline phosphate(1-) + N-acylsphingosine + H+ | cytosol | 3.1.4.12 | SESPA_RS08035 | -
r0789: S-Adenosyl-L-Methionine:Phosphodimethylethanolamine N-Methyltransferase | Phosphodimethylethanolamine + S-Adenosyl-L-methionine ⇌ S-Adenosyl-L-homocysteine + choline phosphate(1-) | cytosol | 2.1.1.103 | WP_000138950.1 | -
r0788: S-Adenosyl-L-Methionine:Methylethanolamine Phosphate N-Methyltransferase | N-methylethanolaminium phosphate(1-) + S-Adenosyl-L-methionine ⇌ Phosphodimethylethanolamine + S-Adenosyl-L-homocysteine + 2 H+ | cytosol | 2.1.1.103 | WP_000138950.1 | -
HMR_0775: Phosphatidate Phosphatase | H2O + sphingosine 1-phosphate(1-) → phosphate + sphingosine(1+) | cytosol | 3.1.3.4 | WP_000830106.1 | -
NEU21: Sialidase, Cytosol (Neu2) | N-acetylneuraminosyl-D-galactosyl-N-acetyl-D-galactosaminyl-(N-acetylneuraminosyl)-D-galactosyl-D-glucosylceramide dianion + H2O → N-acetylneuraminate + ganglioside GM1 | cytosol | - | SESPA_RS26150 or WP_000871548.1 | -
SERPT: Serine C-Palmitoyltransferase | H+ + Palmitoyl-CoA (n-C16:0CoA) + L-serine → (2S)-1-hydroxy-3-oxooctadecan-2-aminium + CO2 + CoA | cytosol | 2.3.1.50 | WP_000149712.1 | -
r0787: 3-Sn-Phosphatidate Phosphohydrolase Sphingolipid Metabolism | H2O + (2S,3R)-2-azaniumyl-3-hydroxyoctadecyl phosphate → phosphate + sphinganine(1+) | cytosol | 3.1.3.4 | WP_000830106.1 | -

Genes: WP_000871548.1, SESPA_RS26150, WP_000830106.1, SESPA_RS08035, WP_000149712.1, WP_000458893.1, WP_000138950.1